SRR9220697.asm1 (Gibbons-Lab/2021_microbiome_course_data): Butanoate metabolism
Organism: an organism or community that the file does not name
16 reactions and 15 genes.
The model file names no subsystems; reactions are grouped by the subsystem or pathway that their identifiers have in BiGG, VMH, KEGG or MetaCyc, so a group may be only a fragment of its pathway.

1. Alcohol dehydrogenase (butanol) NADP depnedent (ALCD4y), EC 1.1.1.-, 1.1.1.1, 1.1.1.188, 1.1.1.2, 1.1.1.21
   Butanol + Nicotinamide adenine dinucleotide phosphate -> Butanal + H+ + Nicotinamide adenine dinucleotide phosphate - reduced  (cytosol)
   Genes: k141_55_43

2. Butanol synthase (BTS), EC 1.1.1.-
   Butanal + H+ + Nicotinamide adenine dinucleotide - reduced <-> 1-Butanol + Nicotinamide adenine dinucleotide  (cytosol)
   Genes: k141_25_81 or k141_48_141 or k141_55_43

3. Butanol synthase (NADPH) (BTS_nadph), EC 1.1.1.-, 1.1.1.1, 1.1.1.188, 1.1.1.2, 1.1.1.21
   Butanal + H+ + Nicotinamide adenine dinucleotide phosphate - reduced -> 1-Butanol + Nicotinamide adenine dinucleotide phosphate  (cytosol)
   Genes: k141_3_5 or k141_55_43

4. 3-HYDROXYBUTYRATE-DEHYDROGENASE-RXN (BDH), EC 1.1.1.30
   (R)-3-Hydroxybutanoate + Nicotinamide adenine dinucleotide <-> Acetoacetate + H+ + Nicotinamide adenine dinucleotide - reduced  (cytosol)
   Genes: k141_28_58 or k141_55_112

5. BNOCA
   Butanoyl-CoA + H+ + Nicotinamide adenine dinucleotide phosphate - reduced -> Butanal + Coenzyme A + Nicotinamide adenine dinucleotide phosphate  (cytosol)
   Genes: k141_55_43

6. Butyryl-coA reductase (NADH) (BTCOARx), EC 1.2.1.10, 1.2.1.57, 1.2.1.87
   Butanoyl-CoA + H+ + Nicotinamide adenine dinucleotide - reduced -> Butanal + Coenzyme A + Nicotinamide adenine dinucleotide  (cytosol)
   Genes: k141_55_43

7. R R  butanediol dehydrogenase (BTDD_RR), EC 1.1.1.4
   R R 2 3 Butanediol + Nicotinamide adenine dinucleotide <-> R Acetoin + H+ + Nicotinamide adenine dinucleotide - reduced  (cytosol)
   Genes: k141_22_3 or k141_48_114

8. Acetoin dehydrogenase (ACTD), EC 1.1.1.303
   R Acetoin + Nicotinamide adenine dinucleotide -> Diacetyl + H+ + Nicotinamide adenine dinucleotide - reduced  (cytosol)
   Genes: k141_28_58

9. ACTD_1
   Diacetyl + Nicotinamide adenine dinucleotide - reduced + H+ -> R Acetoin + Nicotinamide adenine dinucleotide  (cytosol)
   Genes: k141_48_293

10. Acetoin dehydrogenase (ACTDa)
   R Acetoin + Nicotinamide adenine dinucleotide phosphate -> Diacetyl + H+ + Nicotinamide adenine dinucleotide phosphate - reduced  (cytosol)
   Genes: k141_28_58

11. SAOR
   Diacetyl + Nicotinamide adenine dinucleotide - reduced + H+ -> S-acetoin + Nicotinamide adenine dinucleotide  (cytosol)
   Genes: k141_48_293

12. AAAN
   Acetaldehyde + Acetyl-CoA + H+ + Nicotinamide adenine dinucleotide - reduced <-> S-acetoin + Coenzyme A + Nicotinamide adenine dinucleotide  (cytosol)
   Genes: k141_23_9 and k141_31_55 and k141_31_56

13. Butyrate kinase (BUTKr), EC 2.7.2.7
   ATP + Butyrate (n-C4:0) <-> ADP + Butanoyl phosphate  (cytosol)

14. Phosphate butyryltransferase (PBUTT), EC 2.3.1.19
   Butanoyl-CoA + Phosphate <-> Butanoyl phosphate + Coenzyme A  (cytosol)
   Genes: k141_49_5

15. HCO3 equilibration reaction (HCO3E), EC 4.2.1.1
   CO2 + H2O <-> H+ + Bicarbonate  (cytosol)
   Genes: k141_48_435 (can also be spontaneous)

16. HMGL_2
   Hydroxymethylglutaryl CoA -> Acetoacetate + Acetyl-CoA  (cytosol)
   Genes: k141_57_132

Genes: k141_23_9, k141_31_55, k141_31_56, k141_28_58, k141_48_293, k141_55_43, k141_55_112, k141_22_3, k141_48_114, k141_25_81, k141_48_141, k141_3_5, k141_48_435, k141_57_132, k141_49_5